One subsystem of Roseburia hominis A2-183 (liaochen1988/DFdynamics), a genome-scale metabolic model of Roseburia hominis: 4 reactions and 5 genes.
The model file names no subsystems; reactions are grouped by the subsystem or pathway that their identifiers have in BiGG, VMH, KEGG or MetaCyc, so a group may be only a fragment of its pathway.

- H2O + Raffinose -> D-Galactose + Sucrose in the cytoplasm. Raffinose galactohydrolase (EC 3.2.1.22), encoded by g.26995.CDS.1966 or g.26995.CDS.2952.
- ATP + D-Galactose -> ADP + (2R,3R,4S,5R,6R)-3,4,5-trihydroxy-6-(hydroxymethyl)oxan-2-yl phosphate + H+ in the cytoplasm. Galactokinase (EC 2.7.1.6), encoded by g.26995.CDS.2435.
- (2R,3R,4S,5R,6R)-3,4,5-trihydroxy-6-(hydroxymethyl)oxan-2-yl phosphate + H+ + UTP <-> Diphosphate + UDP-D-galactose(2-) in the cytoplasm. Galactose-1-Phosphate Uridylyltransferase (EC 2.7.7.10, 2.7.7.64), encoded by g.26995.CDS.2554.
- D-Glucose 1-phosphate + H+ + UTP <-> Diphosphate + UDPglucose in the cytoplasm. UTP-Glucose-1-Phosphate Uridylyltransferase (EC 2.7.7.9), encoded by gap_filled.

Subsystem: Galactose metabolism